Path2Models BMID000000140901: genome-scale metabolic model of Nitrosococcus oceani (strain ATCC 19707 / NCIMB 11848)
Generated automatically from KEGG and MetaCyc with the SuBliMinaL Toolbox for the Path2Models project (PMID 24180668). The file also holds 1856 placeholder transport steps without genes, one for each metabolite, which are not listed.

The model has 1869 reactions, 3649 metabolites and 1480 genes. Metabolites by compartment: intracellular 1808, extracellular 1808, biomass 33.
The model assigns no subsystems; reactions are grouped by the KEGG pathway of their KEGG reaction, so a group may be only a fragment of its pathway. Arrows are two-way because the pipeline did not curate directions.

Subsystems (reactions, genes):
- Reactions with no subsystem: 749, 546
- Purine metabolism: 83, 131
- Pyrimidine metabolism: 62, 66
- Arginine and proline metabolism: 54, 74
- Fatty acid biosynthesis: 45, 15
- Glycolysis / Gluconeogenesis: 40, 66
- Pyruvate metabolism: 40, 70
- Glycine, serine and threonine metabolism: 39, 63
- Cysteine and methionine metabolism: 36, 48
- Fatty acid degradation: 34, 18
- Amino sugar and nucleotide sugar metabolism: 33, 48
- Porphyrin and chlorophyll metabolism: 33, 33
- Methane metabolism: 29, 67
- Alanine, aspartate and glutamate metabolism: 29, 57
- Phenylalanine, tyrosine and tryptophan biosynthesis: 29, 41
- Valine, leucine and isoleucine degradation: 26, 33
- Carbon fixation pathways in prokaryotes: 26, 57
- Folate biosynthesis: 26, 24
- Aminoacyl-tRNA biosynthesis: 26, 51
- Citrate cycle (TCA cycle): 25, 42
- Fatty acid elongation: 25, 11
- One carbon pool by folate: 25, 21
- Glyoxylate and dicarboxylate metabolism: 24, 41
- Valine, leucine and isoleucine biosynthesis: 24, 23
- Carbon fixation in photosynthetic organisms: 23, 41
- Pantothenate and CoA biosynthesis: 23, 31
- Glycerophospholipid metabolism: 22, 35
- Starch and sucrose metabolism: 21, 31
- Tryptophan metabolism: 21, 20
- Ubiquinone and other terpenoid-quinone biosynthesis: 21, 21
- Terpenoid backbone biosynthesis: 20, 24
- Pentose phosphate pathway: 19, 35
- Butanoate metabolism: 19, 34
- Nitrogen metabolism: 19, 35
- Lipopolysaccharide biosynthesis: 19, 26
- Phenylalanine metabolism: 18, 21
- Biotin metabolism: 18, 15
- Nicotinate and nicotinamide metabolism: 17, 23
- Fructose and mannose metabolism: 16, 20
- Glutathione metabolism: 16, 22
- Lysine biosynthesis: 16, 28
- Tyrosine metabolism: 15, 20
- Sulfur metabolism: 14, 23
- Peptidoglycan biosynthesis: 14, 22
- Propanoate metabolism: 13, 19
- Lysine degradation: 13, 19
- Benzoate degradation: 13, 10
- Biosynthesis of unsaturated fatty acids: 12, 14
- Histidine metabolism: 12, 30
- Steroid biosynthesis: 12, 5
- Galactose metabolism: 11, 12
- Thiamine metabolism: 11, 13
- Riboflavin metabolism: 11, 14
- Selenocompound metabolism: 10, 12
- beta-Alanine metabolism: 9, 12
- alpha-Linolenic acid metabolism: 9, 4
- Glycerolipid metabolism: 8, 22
- Streptomycin biosynthesis: 8, 15
- Vitamin B6 metabolism: 8, 9
- Cyanoamino acid metabolism: 7, 13
- Styrene degradation: 7, 8
- Steroid degradation: 7, 1
- D-Glutamine and D-glutamate metabolism: 6, 24
- Sesquiterpenoid and triterpenoid biosynthesis: 6, 5
- Inositol phosphate metabolism: 5, 9
- Pentose and glucuronate interconversions: 5, 11
- Aminobenzoate degradation: 5, 6
- Taurine and hypotaurine metabolism: 5, 14
- Geraniol degradation: 5, 4
- C5-Branched dibasic acid metabolism: 5, 11
- Chloroalkane and chloroalkene degradation: 5, 4
- Ascorbate and aldarate metabolism: 4, 7
- Isoquinoline alkaloid biosynthesis: 4, 6
- Betalain biosynthesis: 4, 2
- Flavonoid biosynthesis: 4, 4
- Polyketide sugar unit biosynthesis: 4, 8
- Lipoic acid metabolism: 4, 2
- Carotenoid biosynthesis: 4, 4
- Glucosinolate biosynthesis: 3, 3
- D-Arginine and D-ornithine metabolism: 3, 1
- D-Alanine metabolism: 3, 6
- Toluene degradation: 3, 3
- Limonene and pinene degradation: 3, 5
- Retinol metabolism: 3, 2
- Xylene degradation: 3, 1
- Synthesis and degradation of ketone bodies: 2, 4
- Novobiocin biosynthesis: 2, 6
- Tropane, piperidine and pyridine alkaloid biosynthesis: 2, 7
- Phenylpropanoid biosynthesis: 2, 2
- Phosphonate and phosphinate metabolism: 2, 3
- Butirosin and neomycin biosynthesis: 2, 2
- Naphthalene degradation: 2, 1
- Caprolactam degradation: 2, 3
- Dioxin degradation: 2, 0
- Atrazine degradation: 1, 6
- Stilbenoid, diarylheptanoid and gingerol biosynthesis: 1, 2
- Indole alkaloid biosynthesis: 1, 2
- Benzoxazinoid biosynthesis: 1, 3
- Biosynthesis of vancomycin group antibiotics: 1, 2
- Tetracycline biosynthesis: 1, 4
- Aflatoxin biosynthesis: 1, 4
- Arachidonic acid metabolism: 1, 2
- Zeatin biosynthesis: 1, 1
- Biosynthesis of ansamycins: 1, 2
- Ethylbenzene degradation: 1, 1
- Linoleic acid metabolism: 1, 2
- Insect hormone biosynthesis: 1, 0
- Sphingolipid metabolism: 1, 1
- Brassinosteroid biosynthesis: 1, 1

Biomass reaction BIOMASS_REACTION: glycine + L-tyrosine zwitterion + L-aspartate(1-) + L-lysinium(1+) + L-threonine zwitterion + L-isoleucine zwitterion + L-leucine zwitterion + L-valine zwitterion + L-argininium(1+) + L-asparagine zwitterion + glutamate(1-) + L-glutamine zwitterion + L-proline + L-histidine zwitterion + L-alanine zwitterion + L-serine + L-cysteine zwitterion + L-methionine zwitterion + L-phenylalanine + L-tryptophan zwitterion + AMP + GMP(3-) + CMP + UMP(2-) + dAMP + dGMP(2-) + dCMP(2-) + dTMP + glycogen + ATP => ADP + phosphate + biomass